AGORA2 Mogibacterium sp CM50: Exchange/demand reaction
Organism: Mogibacterium sp CM50
98 reactions and 99 genes.
Reactions are grouped by the subsystem they have in other AGORA2 strains.

- ATP + H2O -> ADP + H+ + phosphate in the cytoplasm. Demand for ATP, Cytosolic, no gene assigned.
- -> DNA replication in the cytoplasm. DNA replication, encoded by unknown gene and HMPREF1152_RS03565 and unknown genes and HMPREF1152_RS08310 and HMPREF1152_RS02360 and HMPREF1152_RS01865 and HMPREF1152_RS01875 and HMPREF1152_RS08190 and HMPREF1152_RS01860 and unknown gene and HMPREF1152_RS02720 and (HMPREF1152_RS08435 or HMPREF1152_RS02815) and unknown genes and HMPREF1152_RS08075 and HMPREF1152_RS06395 and HMPREF1152_RS06400 and HMPREF1152_RS01700 and HMPREF1152_RS03570 and HMPREF1152_RS08840 and HMPREF1152_RS01880 and unknown gene.
- -> Protein biosynthesis in the cytoplasm. Protein biosynthesis, encoded by HMPREF1152_RS01885 and HMPREF1152_RS06640 and HMPREF1152_RS06910 and HMPREF1152_RS06615 and HMPREF1152_RS06605 and HMPREF1152_RS02040 and unknown gene and HMPREF1152_RS00245 and HMPREF1152_RS06645 and HMPREF1152_RS02545 and HMPREF1152_RS08555 and (HMPREF1152_RS02610 or HMPREF1152_RS04450 or HMPREF1152_RS02635) and HMPREF1152_RS06620 and HMPREF1152_RS01705 and HMPREF1152_RS08065 and HMPREF1152_RS06550 and HMPREF1152_RS06680 and HMPREF1152_RS06675 and HMPREF1152_RS01455 and HMPREF1152_RS05075 and HMPREF1152_RS01940 and HMPREF1152_RS05465 and HMPREF1152_RS06580 and HMPREF1152_RS08330 and HMPREF1152_RS06695 and HMPREF1152_RS06555 and HMPREF1152_RS02520 and HMPREF1152_RS07650 and HMPREF1152_RS02590 and HMPREF1152_RS02565 and HMPREF1152_RS06590 and HMPREF1152_RS00425 and HMPREF1152_RS06630 and HMPREF1152_RS06595 and HMPREF1152_RS01695 and HMPREF1152_RS06610 and HMPREF1152_RS06685 and HMPREF1152_RS07615 and HMPREF1152_RS02575 and HMPREF1152_RS06670 and HMPREF1152_RS05470 and HMPREF1152_RS02570 and HMPREF1152_RS02850 and HMPREF1152_RS03370 and (HMPREF1152_RS07710 or HMPREF1152_RS06415) and HMPREF1152_RS07900 and HMPREF1152_RS07680 and HMPREF1152_RS08365 and HMPREF1152_RS06575 and HMPREF1152_RS07685 and HMPREF1152_RS02015 and HMPREF1152_RS00240 and HMPREF1152_RS06070 and HMPREF1152_RS07875 and HMPREF1152_RS06060 and HMPREF1152_RS05105 and unknown gene and HMPREF1152_RS06570 and HMPREF1152_RS05815 and unknown gene and HMPREF1152_RS06625 and HMPREF1152_RS06565 and HMPREF1152_RS08760 and unknown gene and HMPREF1152_RS04020 and HMPREF1152_RS06600 and HMPREF1152_RS08550 and HMPREF1152_RS06560 and HMPREF1152_RS07895 and unknown gene and HMPREF1152_RS06545 and HMPREF1152_RS06930 and HMPREF1152_RS02595 and HMPREF1152_RS06585 and HMPREF1152_RS06635 and HMPREF1152_RS02705 and unknown gene.
- -> RNA transcription in the cytoplasm. RNA transcription, encoded by unknown gene and HMPREF1152_RS06690 and HMPREF1152_RS02695 and unknown gene and HMPREF1152_RS02580 and unknown gene and HMPREF1152_RS02585 and HMPREF1152_RS01890 and HMPREF1152_RS04035 and HMPREF1152_RS08315 and unknown genes and HMPREF1152_RS08425.
Boundary reactions, cytoplasm, leaves the system: 4-Hydroxy-benzyl alcohol; 5-deoxyribose; L-homocysteine.
Boundary reactions, cytoplasm, both ways: 4,5-dihydroxy-2,3-pentanedione; Produced biomass; Peptidoglycan polymer (n-1 subunits).
Boundary reactions, extracellular, both ways: meso-2,6-Diaminoheptanedioate; 4-Aminobutanoate; 4-hydroxybenzoate; Acetate; L-alanine; L-alanyl-L-aspartate; L-alanyl-L-glutamine; L-alanyl-L-glutamate; L-alanylglycine; L-alanyl-L-histidine; L-alanyl-L-leucine; L-alanyl-L-threonine; Allantoin; L-arginine; arsenite; arsenate; calcium(2+); Cadmium; cellobiose; L-cysteinylglycine; Chloride; Carbon dioxide; Co2+; chromate; cytosine; Cu2+; Cytidine; Ethanol; Fe2+; Fe3+; Folate; Formate; L-glutamine; L-glutamate; Glycine; Glycyl-L-asparagine; Glycyl-L-aspartate; Gly-Cys; Glycyl-L-glutamine; Glycyl-L-glutamate; Glycylleucine; Glycyl-L-methionine; Glycylphenylalanine; Glycylproline; Glycyl-L-tyrosine; Oxidized glutathione; proton; Water; Hg2+; L-histidine; Hypoxanthine; L-isoleucine; potassium; D-lactate; L-lactate; L-leucine; L-lysine; L-methionine; L-methionyl-L-alanine; magnesium; Mn2+; Menaquinone 7; Sodium; Nicotinate; Ammonium; O2; octadecanoate (n-C18:0); Ornithine; phenylacetate; Lead; L-phenylalanine; Protoheme; hydrogenphosphate; (R)-Pantothenate; Putrescine; Pyridoxal; Riboflavin; L-serine; Siroheme; sulfate; Spermidine; Succinate; Thiamin; L-tryptophan; L-tyrosine; uracil; L-valine; Zinc.